AGORA2 Streptococcus pneumoniae GA16121: Folate metabolism
Organism: Streptococcus pneumoniae GA16121
23 reactions and 17 genes.

1. 4-amino-4-deoxychorismate synthase, EC 2.6.1.85
   chorismate + L-glutamine -> 4-amino-4-deoxychorismate + L-glutamate  (cytosol)
   Genes: 760779.3.1788_21.peg or 760779.3.650_22.peg
   MetaNetX MNXR30623

2. 4-aminobenzoate synthase, EC 4.1.3.38
   4-amino-4-deoxychorismate -> 4-Aminobenzoate + proton + Pyruvate  (cytosol)
   Genes: 760779.3.650_22.peg
   MetaNetX MNXR467

3. dihydropteroate synthase, EC 2.5.1.15
   2-Amino-4-hydroxy-6-hydroxymethyl-7,8-dihydropteridine + 4-Aminobenzoate -> Dihydropteroate + Water  (cytosol)
   Genes: SPAR38_RS05030
   MetaNetX MNXR1587

4. dihydrofolate synthase, EC 6.3.2.12
   ATP + Dihydropteroate + L-glutamate -> ADP + 7,8-Dihydrofolate + proton + hydrogenphosphate  (cytosol)
   Genes: 760779.3.197_11_19.peg or 760779.3.290_11_19.peg
   MetaNetX MNXR32670

5. dihydrofolate reductase, EC 1.5.1.3
   7,8-Dihydrofolate + Nicotinamide adenine dinucleotide phosphate <-> Folate + Nicotinamide adenine dinucleotide phosphate - reduced  (cytosol)
   Genes: SPAR38_RS10890
   MetaNetX MNXR2269

6. Dihydrofolate Reductase, EC 1.5.1.3
   7,8-Dihydrofolate + proton + Nicotinamide adenine dinucleotide phosphate - reduced <-> Nicotinamide adenine dinucleotide phosphate + 5,6,7,8-Tetrahydrofolate  (cytosol)
   Genes: 760779.3.1552_12.peg
   Rhea 15012; KEGG R00939; MetaNetX MNXR97401

7. TetrahydrofolateL-glutamate gamma-ligase (ADP-forming), EC 6.3.2.17
   ATP + L-glutamate + 5,6,7,8-Tetrahydrofolate -> ADP + proton + hydrogenphosphate + Tetrahydrofolyl-[Glu](2)  (cytosol)
   Genes: 760779.3.197_11_19.peg or 760779.3.290_11_19.peg
   MetaNetX MNXR82872

8. Formate-Tetrahydrofolate Ligase, EC 6.3.2.17
   ATP + Formate + 5,6,7,8-Tetrahydrofolate -> 10-Formyltetrahydrofolate + ADP + hydrogenphosphate  (cytosol)
   Genes: SPAR38_RS09230
   MetaNetX MNXR2319

9. Folylpolyglutamate Synthetase (10Fthf), EC 6.3.2.17
   10-Formyltetrahydrofolate + ATP + 4 L-glutamate -> 10-formyltetrahydrofolate-[Glu](5) + ADP + 3 Water + proton + hydrogenphosphate  (cytosol)
   Genes: (SPAR38_RS04580 or SPAR38_RS05035) and (SPAR38_RS04580 or SPAR38_RS05035)
   MetaNetX MNXR81305

10. Methenyltetrahydrofolate Cyclohydrolase, EC 3.5.4.9
   Water + 5,10-Methenyltetrahydrofolate <-> 10-Formyltetrahydrofolate + proton  (cytosol)
   Genes: SPAR38_RS09230 or (SPAR38_RS07355 and SPAR38_RS07355)
   Rhea 23703; KEGG R01655; MetaNetX MNXR101748

11. dihydropteroate synthase, EC 2.5.1.15
   2-Amino-4-hydroxy-6-hydroxymethyl-7,8-dihydropteridine diphosphate + 4-Aminobenzoate -> Dihydropteroate + Diphosphate  (cytosol)
   Genes: 760779.3.289.peg
   MetaNetX MNXR69004

12. Meso-diaminopimelate D-dehydrogenase, EC 1.4.1.16
   meso-2,6-Diaminoheptanedioate + Water + Nicotinamide adenine dinucleotide phosphate <-> proton + L-2-Amino-6-oxopimelate + Nicotinamide adenine dinucleotide phosphate - reduced + Ammonium  (cytosol)
   Genes: 760779.3.1988.peg
   MetaNetX MNXR93769

13. Dihydroneopterin triphosphate pyrophosphatase, EC 3.6.1.-
   7,8-dihydroneopterin 3-triphosphate(4-) + Water -> Dihydroneopterin monophosphate + proton + Diphosphate  (cytosol)
   MetaNetX MNXR1717

14. Dihydroneopterin monophosphate dephosphorylase, EC 3.6.1.-
   Dihydroneopterin monophosphate + Water -> Dihydroneopterin + hydrogenphosphate  (cytosol)
   MetaNetX MNXR1716

15. dihydroneopterin aldolase, EC 4.1.2.25
   Dihydroneopterin -> 2-Amino-4-hydroxy-6-hydroxymethyl-7,8-dihydropteridine + glycolaldehyde  (cytosol)
   Genes: 760779.3.292_7.peg
   MetaNetX MNXR1567

16. 2-amino-4-hydroxy-6-hydroxymethyldihydropteridine diphosphokinase, EC 2.7.6.3
   2-Amino-4-hydroxy-6-hydroxymethyl-7,8-dihydropteridine + ATP -> 2-Amino-4-hydroxy-6-hydroxymethyl-7,8-dihydropteridine diphosphate + AMP + proton  (cytosol)
   Genes: 760779.3.292_7.peg
   MetaNetX MNXR55638

17. 5-Formethyltetrahydrofolate Cyclo-Ligase, EC 6.3.3.2
   5-formyltetrahydrofolate(2-) + ATP -> ADP + 5,10-Methenyltetrahydrofolate + hydrogenphosphate  (cytosol)
   Genes: SPAR38_RS13770
   Rhea 10491; KEGG R02301; MetaNetX MNXR99668

18. Methylenetetrahydrofolate Dehydrogenase (NADP), EC 1.5.1.5
   5,10-Methylenetetrahydrofolate + Nicotinamide adenine dinucleotide phosphate <-> 5,10-Methenyltetrahydrofolate + Nicotinamide adenine dinucleotide phosphate - reduced  (cytosol)
   Genes: SPAR38_RS07355 and SPAR38_RS07355
   Rhea 22815; KEGG R01220; MetaNetX MNXR101749

19. methylenetetrahydrofolate reductase NADPH2, EC 1.5.1.20
   5-Methyltetrahydrofolate + Nicotinamide adenine dinucleotide phosphate <-> 2 proton + 5,10-Methylenetetrahydrofolate + Nicotinamide adenine dinucleotide phosphate - reduced  (cytosol)
   Genes: SPAR38_RS06310
   MetaNetX MNXR3645

20. GTP 7, 8-8, 9-Dihydrolase, EC 3.5.4.16
   GTP + Water -> Formamidopyrimidine nucleoside triphosphate  (cytosol)
   Genes: SPAR38_RS05040
   MetaNetX MNXR2834

21. Formamidopyrimidine Nucleoside Triphosphate 7, 8-8, 9-Dihydrolase, EC 3.5.4.16
   Formamidopyrimidine nucleoside triphosphate + Water -> 2,5-Diaminopyrimidine nucleoside triphosphate + Formate + proton  (cytosol)
   Genes: SPAR38_RS05040
   MetaNetX MNXR85297

22. GTP 7, 8-8, 9-Dihydrolase, EC 3.5.4.16
   2,5-Diaminopyrimidine nucleoside triphosphate -> 2,5-Diamino-6-(5-triphosphoryl-3,4-trihydroxy-2-oxopentyl)- amino-4-oxopyrimidine  (cytosol)
   Genes: SPAR38_RS05040
   MetaNetX MNXR74388

23. 2-Amino-4-Hydroxy-6- (Erythro-1, 2, 3-Trihydroxypropyl) Dihydropteridine Triphosphate 7, 8-8, 9-Dihydrolase, EC 3.5.4.16
   7,8-dihydroneopterin 3-triphosphate(4-) + Water -> 2,5-Diamino-6-(5-triphosphoryl-3,4-trihydroxy-2-oxopentyl)- amino-4-oxopyrimidine  (cytosol)
   Genes: SPAR38_RS05040
   MetaNetX MNXR74304

Genes: 760779.3.650_22.peg, 760779.3.1788_21.peg, 760779.3.1988.peg, SPAR38_RS10890, 760779.3.1552_12.peg, 760779.3.197_11_19.peg, 760779.3.290_11_19.peg, 760779.3.292_7.peg, SPAR38_RS05030, 760779.3.289.peg, SPAR38_RS04580, SPAR38_RS05035, SPAR38_RS13770, SPAR38_RS09230, SPAR38_RS06310, SPAR38_RS07355, SPAR38_RS05040